1211813.139 (emmamglass/ProbioticsAndWomensHealth): Valine, leucine and isoleucine biosynthesis
Organism: Alistipes ihumii AP11
18 reactions and 10 genes.
The model file names no subsystems; reactions are grouped by the subsystem or pathway that their identifiers have in BiGG, VMH, KEGG or MetaCyc, so a group may be only a fragment of its pathway.
The model names genes by KEGG entries, such as ald:GFH31_05205. These are probably homologs, not this organism's own genes.

1. (2R,3S)-3-isopropylmalate:NAD+ oxidoreductase (rxn37956_c), EC 1.1.1.85
   3-Isopropylmalate + NAD ⇌ 2-isopropyl-3-oxosuccinate + NADH + H+  (cytosol)
   Genes: ald:GFH31_05205

2. (S)-2-acetolactate pyruvate-lyase (carboxylating) (rxn30334_c), EC 2.2.1.6, 4.1.3.18
   2 Pyruvate + H+ → CO2 + (2S)-2-hydroxy-2-methyl-3-oxobutanoate  (cytosol)
   Genes: ald:GFH31_04225 or ald:GFH31_04230

3. (R)-2,3-Dihydroxy-3-methylbutanoate:NADP+ oxidoreductase (isomerizing) (rxn35351_c), EC 1.1.1.86
   NADPH + H+ + (2S)-2-hydroxy-2-methyl-3-oxobutanoate ⇌ (2R)-2,3-dihydroxy-3-methylbutanoate + NADP  (cytosol)
   Genes: ald:GFH31_04220

4. (R)-2,3-Dihydroxy-3-methylbutanoate hydro-lyase (rxn35527_c), EC 4.2.1.9
   (2R)-2,3-dihydroxy-3-methylbutanoate → H2O + 3-Methyl-2-oxobutanoate  (cytosol)
   Genes: ald:GFH31_04235

5. 2-Isopropylmalate Synthase (rxn30151_c), EC 2.3.3.13, 4.1.3.12
   H2O + Acetyl-CoA + 3-Methyl-2-oxobutanoate → CoA + H+ + 2-Isopropylmalate  (cytosol)
   Genes: ald:GFH31_12620

6. Isopropylmalate Isomerase (rxn27543_c), EC 4.2.1.33
   2-Isopropylmalate ⇌ 2-Isopropylmaleate + H2O  (cytosol)
   Genes: ald:GFH31_12615 or ald:GFH31_12610

7. Isopropylmalate Isomerase (rxn33015_c), EC 4.2.1.33
   3-Isopropylmalate ⇌ H2O + 2-Isopropylmaleate  (cytosol)
   Genes: ald:GFH31_12615 or ald:GFH31_12610

8. (S)-2-Acetolactate methylmutase (rxn32500_c), EC 1.1.1.86, 5.4.99.3
   (2S)-2-hydroxy-2-methyl-3-oxobutanoate ⇌ 2-Oxo-3-hydroxyisovalerate  (cytosol)
   Genes: ald:GFH31_04220

9. (R)-2,3-Dihydroxy-3-methylbutanoate:NADP+ oxidoreductase (rxn31783_c), EC 1.1.1.86
   NADP + 2,3-Dihydroxy-isovalerate ⇌ NADPH + H+ + 2-Oxo-3-hydroxyisovalerate  (cytosol)
   Genes: ald:GFH31_04220

10. (R)-2,3-Dihydroxy-3-methylpentanoate:NADP+ oxidoreductase (rxn31982_c), EC 1.1.1.86
   2,3-Dihydroxy-3-methylvalerate + NADP ⇌ NADPH + H+ + (R)-3-Hydroxy-3-methyl-2-oxopentanoate  (cytosol)
   Genes: ald:GFH31_04220

11. (S)-2-Aceto-2-hydroxybutanoate:NADP+ oxidoreductase (isomerizing) (rxn32798_c), EC 1.1.1.86, 5.4.99.3
   2-Aceto-2-hydroxybutanoate ⇌ (R)-3-Hydroxy-3-methyl-2-oxopentanoate  (cytosol)
   Genes: ald:GFH31_04220

12. L-Isoleucine:NAD+ oxidoreductase(deaminating) (rxn01573_c), EC 1.4.1.9
   L-Isoleucine + H2O + NAD ⇌ 3MOP + NADH + NH3 + H+  (cytosol)
   Genes: rru:Rru_A1040

13. (R)-citramalate synthase (rxn31994_c), EC 2.3.1.182
   H2O + Pyruvate + Acetyl-CoA → CoA + H+ + D-Citramalate  (cytosol)
   Genes: ald:GFH31_12605

14. (R)-2-Methylmalate Hydro-Lyase (rxn32196_c), EC 4.2.1.35
   D-Citramalate ⇌ H2O + Citraconate  (cytosol)
   Genes: ald:GFH31_12615 or ald:GFH31_12610

15. 2-methylmaleate hydratase (rxn33387_c)
   Citraconate + H2O ⇌ D-erythro-3-Methylmalate  (cytosol)
   Genes: ald:GFH31_12615 or ald:GFH31_12610

16. (2R,3S)-3-methylmalate:NAD+ oxidoreductase (rxn32091_c), EC 1.1.1.85
   D-erythro-3-Methylmalate + NAD → 2-Oxobutyrate + NADH + CO2  (cytosol)
   Genes: ald:GFH31_05205

17. Acetolactate Synthase (rxn27667_c), EC 2.2.1.6
   Pyruvate + H+ + 2-Oxobutyrate ⇌ CO2 + 2-Aceto-2-hydroxybutanoate  (cytosol)
   Genes: ald:GFH31_04225 or ald:GFH31_04230

18. Dihydroxy-Acid Dehydratase (rxn27818_c), EC 4.2.1.9
   2,3-Dihydroxy-3-methylvalerate → H2O + 3MOP  (cytosol)
   Genes: ald:GFH31_04235